Glyoxylate and dicarboxylate metabolism in Apilactobacillus kunkeei
Subsystem of Lactobacillus kunkeei strain LAfl (Tjmoutinho/Lactobacillus), a genome-scale metabolic model of Apilactobacillus kunkeei. It holds 4 reactions and 3 genes.
The model file names no subsystems; reactions are grouped by the subsystem or pathway that their identifiers have in BiGG, VMH, KEGG or MetaCyc, so a group may be only a fragment of its pathway.

- NAD + Glycerate ⇌ NADH + H+ + Tartronate semialdehyde in the cytosol. (R)-Glycerate:NAD+ oxidoreductase (EC 1.1.1.60), encoded by 148814_._19_._peg_._1116 or 148814_._19_._peg_._1116.
- NADP + Glycerate ⇌ NADPH + H+ + Tartronate semialdehyde in the cytosol. (R)-Glycerate:NADP+ oxidoreductase (EC 1.1.1.60), encoded by 148814_._19_._peg_._1116 or 148814_._19_._peg_._1116.
- NAD + Glycine + Tetrahydrofolate ⇌ NADH + CO2 + NH3 + 5-10-Methylenetetrahydrofolate in the cytosol. glycine synthase (EC 1.4.4.2, 1.8.1.4, 2.1.2.10), encoded by 148814_._19_._peg_._1312.
- H+ + Hydroxypyruvate ⇌ CO2 + Glycolaldehyde in the cytosol. hydroxypyruvate carboxy-lyase (glycolaldehyde-forming) (EC 4.1.1.40), encoded by 148814_._19_._peg_._173.